ethanolamine utilization in Enterococcus faecalis
Subsystem of KB1 (AGStecher/OMM12-Resource), a genome-scale metabolic model of Enterococcus faecalis. It holds 22 reactions and 6 genes.

1. ATP:acetate phosphotransferase (rxn00225_c0), EC 2.7.2.1
   ATP + Acetate ⇌ ADP + Acetylphosphate  (cytosol)
   Genes: QQR12497_1
   KEGG R00315; MetaNetX MNXR95269

2. acetyl-CoA:phosphate acetyltransferase (rxn00173_c0), EC 2.3.1.8
   Phosphate + Acetyl-CoA ⇌ CoA + Acetylphosphate  (cytosol)
   Genes: QQR11661_1
   KEGG R00230; MetaNetX MNXR103319

3. ethanolamine ammonia-lyase (acetaldehyde-forming) (rxn00539_c0), EC 4.3.1.7
   Aminoethanol → NH3 + Acetaldehyde  (cytosol)
   Genes: QQR12246_1
   KEGG R00749; MetaNetX MNXR97968

4. acetaldehyde:NAD+ oxidoreductase (CoA-acetylating) (rxn00171_c0), EC 1.2.1.10
   NAD + CoA + Acetaldehyde ⇌ H+ + NADH + Acetyl-CoA  (cytosol)
   Genes: QQR11613_1
   KEGG R00228; MetaNetX MNXR95210

5. Ethanol:NAD+ oxidoreductase (rxn00543_c0), EC 1.1.1.1
   NAD + Ethanol ⇌ H+ + NADH + Acetaldehyde  (cytosol)
   Genes: QQR11613_1
   KEGG R00754; MetaNetX MNXR95725

6. Glycerol:NAD+ oxidoreductase (rxn00763_c0), EC 1.1.1.1
   NAD + Glycerol ⇌ H+ + NADH + D-Glyceraldehyde  (cytosol)
   Genes: QQR11613_1 or QQR13436_1 or QQR13508_1
   KEGG R01036; MetaNetX MNXR95709

7. butanal:NAD+ oxidoreductase (CoA-acylating) (rxn00869_c0), EC 1.2.1.10
   NAD + CoA + Butanal ⇌ H+ + NADH + Butyryl-CoA  (cytosol)
   Genes: QQR11613_1
   KEGG R01172; MetaNetX MNXR96320

8. Retinol:NAD+ oxidoreductase (rxn01530_c0), EC 1.1.1.1
   NAD + Retinol ⇌ H+ + NADH + Retinal  (cytosol)
   Genes: QQR11613_1
   KEGG R02124; MetaNetX MNXR103439

9. Propane-1,3-diol:NAD+ 1-oxidoreductase (rxn01710_c0), EC 1.1.1.1
   H+ + NADH + Propanal ⇌ NAD + Optal  (cytosol)
   Genes: QQR11613_1
   KEGG R02377; MetaNetX MNXR95727

10. Phenylethylalcohol:NAD+ oxidoreductase (rxn01902_c0), EC 1.1.1.1
   NAD + 2-phenylethanol ⇌ H+ + NADH + alpha-Tolualdehyde  (cytosol)
   Genes: QQR11613_1
   KEGG R02611; MetaNetX MNXR95722

11. 4-Hydroxyphenylethanol:NAD+ oxidoreductase (rxn02996_c0), EC 1.1.1.1
   NAD + Tyrosol ⇌ H+ + NADH + 4-Hydroxyphenylacetaldehyde  (cytosol)
   Genes: QQR11613_1
   KEGG R04304; MetaNetX MNXR108795

12. rxn03282 (rxn03282_c0), EC 1.1.1.1
   NAD + 5beta-Cholestane-3alpha,7alpha,26-triol ⇌ H+ + NADH + 3alpha,7alpha-Dihydroxy-5beta-cholestan-26-al  (cytosol)
   Genes: QQR11613_1
   KEGG R04805; MetaNetX MNXR109129

13. 3,4-Dihydroxyphenylethyleneglycol:NAD+ oxidoreductase (rxn03333_c0), EC 1.1.1.1
   NAD + 3,4-Dihydroxyphenylethyleneglycol ⇌ H+ + NADH + 3,4-Dihydroxymandelaldehyde  (cytosol)
   Genes: QQR11613_1
   KEGG R04880; MetaNetX MNXR94833

14. 3-Methylbutanol:NAD(P) oxidoreductase (rxn03955_c0), EC 1.1.1.1
   NAD + Isoamyl alcohol ⇌ H+ + NADH + 3-Methylbutanal  (cytosol)
   Genes: QQR11613_1
   MetaNetX MNXR95720

15. 1-hydroxymethylnaphthalene:NAD+ oxidoreductase (rxn04726_c0), EC 1.1.1.1
   NAD + 1-Naphthalenemethanol ⇌ H+ + NADH + 1-Naphthaldehyde  (cytosol)
   Genes: QQR11613_1
   KEGG R06917; MetaNetX MNXR110642

16. (2-naphthyl)methanol:NAD+ oxidoreductase (rxn04736_c0), EC 1.1.1.1
   NAD + (2-Naphthyl)methanol ⇌ H+ + NADH + 2-Naphthaldehyde  (cytosol)
   Genes: QQR11613_1
   KEGG R06927; MetaNetX MNXR110652

17. Trichloroethanol:NAD+ oxidoreductase (rxn04908_c0), EC 1.1.1.1
   H+ + NADH + Chloral hydrate → H2O + NAD + Trichloroethanol  (cytosol)
   Genes: QQR11613_1
   KEGG R07105; MetaNetX MNXR110813

18. alcophosphamide:NAD+ oxidoreductase (rxn11809_c0), EC 1.1.1.1
   H+ + NADH + Aldophosphamide ⇌ NAD + Alcophosphamide  (cytosol)
   Genes: QQR11613_1
   KEGG R08281; MetaNetX MNXR111836

19. 2-phenyl-1,3-propanediol monocarbamate:NAD+ oxidoreductase (rxn11834_c0), EC 1.1.1.1
   NAD + 2-Phenyl-1,3-propanediol monocarbamate ⇌ H+ + NADH + 3-Carbamoyl-2-phenylpropionaldehyde  (cytosol)
   Genes: QQR11613_1
   KEGG R08306; MetaNetX MNXR111858

20. 4-hydroxy-5-phenyltetrahydro-1,3-oxazin-2-one:NAD+ oxidoreductase (rxn11838_c0), EC 1.1.1.1
   NAD + 4-Hydroxy-5-phenyltetrahydro-1,3-oxazin-2-one ⇌ H+ + NADH + 5-Phenyl-1,3-oxazinane-2,4-dione  (cytosol)
   Genes: QQR11613_1
   KEGG R08310; MetaNetX MNXR111862

21. trans-3-Chloro-2-propene-1-ol:NAD+ oxidoreductase (rxn14054_c0), EC 1.1.1.1
   NAD + trans-3-Chloro-2-propene-1-ol ⇌ H+ + NADH + 3-Chloroallyl aldehyde  (cytosol)
   Genes: QQR11613_1
   KEGG R05233; MetaNetX MNXR109409

22. cis-3-Chloro-2-propene-1-ol:NAD+ oxidoreductase (rxn14089_c0), EC 1.1.1.1
   NAD + cis-3-Chloro-2-propene-1-ol ⇌ H+ + NADH + cis-3-Chloroallyl aldehyde  (cytosol)
   Genes: QQR11613_1
   KEGG R05234; MetaNetX MNXR109410

Genes: QQR11613_1, QQR11661_1, QQR12497_1, QQR12246_1, QQR13436_1, QQR13508_1